SRR9275498.asm1 (Gibbons-Lab/2021_microbiome_course_data): Nucleotides
Organism: an organism or community that the file does not name
4 reactions and 1 gene.
The model file names no subsystems; reactions are grouped by the subsystem or pathway that their identifiers have in BiGG, VMH, KEGG or MetaCyc, so a group may be only a fragment of its pathway.

- DAMP + DATP <=> 2 DADP in the cytosol. Adenylate kinase (d form), encoded by k141_66_70. MetaNetX MNXR95454.
- H2O + 3'-Phosphoadenylyl sulfate => Adenosine 5'-phosphosulfate + Phosphate in the cytosol. 3'-Phospho-5'-adenylyl sulfate 3'-phosphohydrolase (EC 3.1.3.7), no gene assigned. KEGG R00508; MetaNetX MNXR96322.
- CMP + CTP <=> 2 CDP in the cytosol. Adenylate kinase, encoded by k141_66_70. MetaNetX MNXR96876.
- CTP + DCMP <=> CDP + DCDP in the cytosol. Adenylate kinase, encoded by k141_66_70. MetaNetX MNXR97054.